One subsystem of Path2Models BMID000000140268, a genome-scale metabolic model of Salmonella enterica subsp. enterica serovar Typhi str. Ty2: 27 reactions and 26 genes.
The model assigns no subsystems; reactions are grouped by the KEGG pathway of their KEGG reaction, so a group may be only a fragment of its pathway. Arrows are two-way because the pipeline did not curate directions.

1. 5,10-Methylenetetrahydrofolate:dUMP C-methyltransferase, EC 2.1.1.45
   (6R)-5,10-methylenetetrahydrofolate + dUMP <-> dTMP + dihydrofolate(2-)  (intracellular)
   Genes: t2910 or MetaCyc_GH9O_3723_MONOMER

2. 5,6,7,8-tetrahydrofolate:NAD+ oxidoreductase, EC 1.5.1.3
   H(+) + NADH(2-) + dihydrofolate(2-) <-> (6S)-5,6,7,8-tetrahydrofolate + NAD(+)  (intracellular)
   Genes: t0090

3. dihydrofolate:NAD+ oxidoreductase, EC 1.5.1.3
   H(+) + NADH(2-) + folate <-> dihydrofolate(2-) + NAD(+)  (intracellular)
   Genes: t0090

4. 5,6,7,8-tetrahydrofolate:NADP+ oxidoreductase, EC 1.5.1.3
   H(+) + dihydrofolate(2-) + NADPH <-> NADP(+) + (6S)-5,6,7,8-tetrahydrofolate  (intracellular)
   Genes: t0090 or MetaCyc_GH9O_111_MONOMER

5. dihydrofolate:NADP+ oxidoreductase, EC 1.5.1.3
   H(+) + NADPH + folate <-> dihydrofolate(2-) + NADP(+)  (intracellular)
   Genes: t0090

6. 5-methyltetrahydrofolate:NADP+ oxidoreductase, EC 1.5.1.20, 1.7.99.5
   H(+) + (6R)-5,10-methylenetetrahydrofolate + NADPH <-> 5-methyltetrahydrofolate(2-) + NADP(+)  (intracellular)
   Genes: t3511

7. 5-Methyltetrahydrofolate:L-homocysteine S-methyltransferase, EC 2.1.1.13, 2.1.1.14
   L-methionine zwitterion + (6S)-5,6,7,8-tetrahydrofolate <-> homocysteine zwitterion + 5-methyltetrahydrofolate(2-)  (intracellular)
   Genes: t4115 or t3332 or MetaCyc_GH9O_5171_MONOMER

8. 5-methyltetrahydrofolate:NAD+ oxidoreductase, EC 1.5.1.20
   H(+) + NADH(2-) + (6R)-5,10-methylenetetrahydrofolate <-> 5-methyltetrahydrofolate(2-) + NAD(+)  (intracellular)
   Genes: t3511 or MetaCyc_GH9O_5077_MONOMER

9. 5-methyltetrahydrofolate:ferredoxin oxidoreductase, EC 1.5.7.1
   2 H(+) + 2 reduced ferredoxin + (6R)-5,10-methylenetetrahydrofolate <-> 2 oxidized ferredoxin + 5-methyltetrahydrofolate(2-)  (intracellular)
   Genes: t3511 or MetaCyc_GH9O_5077_MONOMER

10. Trimethylsulfonium:tetrahydrofolate N-methyltransferase, EC 2.1.1.19
   H(+) + 5-methyltetrahydrofolate(2-) + dimethyl sulfide <-> trimethylsulfonium + (6S)-5,6,7,8-tetrahydrofolate  (intracellular)

11. 10-Formyltetrahydrofolate:5'-phosphoribosylglycinamide formyltransferase, EC 2.1.2.2
   H(+) + N(2)-formyl-N(1)-(5-phospho-D-ribosyl)glycinamide(2-) + (6S)-5,6,7,8-tetrahydrofolate <-> 10-formyltetrahydrofolate(2-) + N(1)-(5-phospho-D-ribosyl)glycinamide(1-)  (intracellular)
   Genes: t0357 or t0994 or t3455 or MetaCyc_GH9O_442_MONOMER

12. 10-Formyltetrahydrofolate:5'-phosphoribosyl-5-amino-4-imidazolecarboxamide formyltransferase, EC 2.1.2.3
   10-formyltetrahydrofolate(2-) + 5-amino-1-(5-phospho-D-ribosyl)imidazole-4-carboxamide(2-) <-> 5-formamido-1-(5-phospho-D-ribosyl)imidazole-4-carboxamide(2-) + (6S)-5,6,7,8-tetrahydrofolate  (intracellular)
   Genes: t3455 or t0357 or t0994 or MetaCyc_GH9O_5155_MONOMER

13. 5,10-Methylenetetrahydrofolate:glycine hydroxymethyltransferase, EC 2.1.2.1
   (6R)-5,10-methylenetetrahydrofolate + H2O + glycine <-> L-serine + (6S)-5,6,7,8-tetrahydrofolate  (intracellular)
   Genes: t0301 or t3514 or t2973 or MetaCyc_GH9O_373_MONOMER or MetaCyc_GH9O_2587_MONOMER

14. S-aminomethyldihydrolipoylprotein:(6S)-tetrahydrofolate aminomethyltransferase (ammonia-forming), EC 2.1.2.10
   NH4(+) + dihydrolipoylprotein + (6R)-5,10-methylenetetrahydrofolate <-> (6S)-5,6,7,8-tetrahydrofolate + S(8)-aminomethyldihydrolipoylprotein  (intracellular)
   Genes: t2973 or t0301 or t3514

15. 10-Formyltetrahydrofolate amidohydrolase, EC 3.5.1.10
   H2O + 10-formyltetrahydrofolate(2-) <-> H(+) + formate + (6S)-5,6,7,8-tetrahydrofolate  (intracellular)
   Genes: t1667 or MetaCyc_GH9O_1482_MONOMER

16. Formate:tetrahydrofolate ligase (ADP-forming), EC 3.5.4.9, 6.3.4.3
   ATP + formate + (6S)-5,6,7,8-tetrahydrofolate <-> 10-formyltetrahydrofolate(2-) + ADP + phosphate  (intracellular)
   Genes: t0357 or t0994 or t3455 or MetaCyc_GH9O_3015_MONOMER

17. 5,10-Methenyltetrahydrofolate 5-hydrolase (decyclizing), EC 3.5.4.9, 6.3.4.3
   H2O + (6R)-5,10-methenyltetrahydrofolate <-> H(+) + 10-formyltetrahydrofolate(2-)  (intracellular)
   Genes: t2321 or MetaCyc_GH9O_3015_MONOMER

18. 10-Formyltetrahydrofolate:L-methionyl-tRNA N-formyltransferase, EC 2.1.2.9
   (6S)-5,6,7,8-tetrahydrofolate + N-formylmethionyl-tRNA(fMet) <-> 10-formyltetrahydrofolate(2-) + Met-tRNA(Met)  (intracellular)
   Genes: t4097

19. R04326, EC 2.1.2.2
   H2O + N(1)-(5-phospho-D-ribosyl)glycinamide(1-) + (6R)-5,10-methenyltetrahydrofolate <-> 2 H(+) + N(2)-formyl-N(1)-(5-phospho-D-ribosyl)glycinamide(2-) + (6S)-5,6,7,8-tetrahydrofolate  (intracellular)
   Genes: t0357 or t0994

20. 5,6,7,8-tetrahydrofolate:NAD+ oxidoreductase, EC 1.5.1.3
   2 H(+) + 2 NADH(2-) + folate <-> (6S)-5,6,7,8-tetrahydrofolate + 2 NAD(+)  (intracellular)
   Genes: t0090

21. 5,10-methylenetetrahydrofolate:NAD+ oxidoreductase, EC 1.5.1.15, 1.5.1.5
   (6R)-5,10-methylenetetrahydrofolate + NAD(+) <-> NADH(2-) + (6R)-5,10-methenyltetrahydrofolate  (intracellular)
   Genes: t2321 or MetaCyc_GH9O_3015_MONOMER

22. 5,10-methylenetetrahydrofolate:NADP+ oxidoreductase, EC 1.5.1.5
   (6R)-5,10-methylenetetrahydrofolate + NADP(+) <-> (6R)-5,10-methenyltetrahydrofolate + NADPH  (intracellular)
   Genes: t2321 or MetaCyc_GH9O_3015_MONOMER

23. 5-Formyltetrahydrofolate cyclo-ligase (ADP-forming), EC 6.3.3.2
   H(+) + ATP + 5-Formyltetrahydrofolate <-> H(+) + (6R)-5,10-methenyltetrahydrofolate + ADP + phosphate  (intracellular)
   Genes: t2979

24. S-Aminomethyldihydrolipoylprotein:(6S)-tetrahydrofolate aminomethyltransferase (ammonia-forming), EC 2.1.2.10
   H2O + (6R)-5,10-methenyltetrahydrofolate <-> H(+) + 5-Formyltetrahydrofolate  (intracellular)
   Genes: t2973

25. 5,6,7,8-tetrahydrofolate:NADP+ oxidoreductase, EC 1.5.1.3
   2 H(+) + 2 NADPH + folate <-> 2 NADP(+) + (6S)-5,6,7,8-tetrahydrofolate  (intracellular)
   Genes: t0090

26. 5-Formiminotetrahydrofolate:L-glutamate N-formiminotransferase, EC 2.1.2.5, 4.3.1.4
   L-glutamate + 5-formimidoyltetrahydrofolate(2-) <-> N-formimidoyl-L-glutamate(1-) + (6S)-5,6,7,8-tetrahydrofolate  (intracellular)
   Genes: t2099

27. 5,10-Methylenetetrahydrofolate:D-alanine 2-hydroxymethyltransferase, EC 2.1.2.7
   D-alanine zwitterion + (6R)-5,10-methylenetetrahydrofolate + H2O <-> 2-methylserine zwitterion + (6S)-5,6,7,8-tetrahydrofolate  (intracellular)
   Genes: t0301 or t2973 or t3514

Subsystem: One carbon pool by folate